One subsystem of Halo_GEM_v1.2 (Halo-GEM), a genome-scale metabolic model of an organism that the file does not name: 3 reactions and 3 genes.

reaction | equation | compartment | EC | gene rule | PMID
preQ1 tRNA-ribosyltransferase;tRNA-guanine transglycosylase | 7-aminomethyl-7-deazaguanine + 16S rRNA guanine => Guanine + a 7-aminomethyl-7-deazaguanine at position 34 of a tRNA containing GUN anticodon | cytosol | 2.4.2.29 | TD01GL000671 | -
tRNA preQ134 S-adenosylmethionine ribosyltransferase-isomerase;S-adenosylmethionine--tRNA ribosyltransferase-isomerase | S-Adenosyl-L-methionine + a 7-aminomethyl-7-deazaguanine at position 34 of a tRNA containing GUN anticodon => Adenine + L-Methionine + H+ + a tRNA epoxyqueuosine | cytosol | 2.4.99.17 | TD01GL000672 | -
epoxyqueuosine reductase | A(H2) + a tRNA epoxyqueuosine => an oxidized electron carrier + H2O + a queuosine34 in tRNA | cytosol | 1.17.99.6 | TD01GL002382 | -

Subsystem: queuosine biosynthesis III (queuosine salvage);queuosine biosynthesis I (de novo)